1263051.0 (lanl/friendlyNets): Pyrimidine metabolism
Organism: Bacteroides pectinophilus CAG:437
49 reactions and 35 genes.
The model file names no subsystems; reactions are grouped by the subsystem or pathway that their identifiers have in BiGG, VMH, KEGG or MetaCyc, so a group may be only a fragment of its pathway.

1. ATP:CMP phosphotransferase, EC 2.7.4.14, 2.7.4.25
   CMP + ATP + H+ <-> CDP + ADP  (cytosol)
   Genes: CDD55484.1 or CDD57092.1 or CDD55488.1 or CDD55734.1 or CDD57364.1 or CDD56902.1 or CDD58293.1

2. 2'-Deoxycytidine diphosphate:oxidized-thioredoxin 2'-oxidoreductase, EC 1.17.4.1
   CDP + trdrd -> H2O + dCDP + trdox  (cytosol)
   Genes: CDD57378.1

3. ATP:dCMP phosphotransferase, EC 2.7.4.14, 2.7.4.25
   dCMP + ATP + H+ <-> dCDP + ADP  (cytosol)
   Genes: CDD55484.1 or CDD57092.1 or CDD55488.1 or CDD55734.1 or CDD57364.1 or CDD56902.1 or CDD58293.1

4. dCTP:cytidine 5'-phosphotransferase, EC 2.7.1.48
   dCTP + Cytidine <-> CMP + H+ + dCDP  (cytosol)
   Genes: CDD55381.1

5. dCTP:uridine 5'-phosphotransferase, EC 2.7.1.48
   Uridine + dCTP <-> H+ + UMP + dCDP  (cytosol)
   Genes: CDD55381.1

6. dATP:uridine 5'-phosphotransferase, EC 2.7.1.48
   dATP + Uridine <-> dADP + H+ + UMP  (cytosol)
   Genes: CDD55381.1

7. Uridine 5'-monophosphate phosphohydrolase, EC 3.1.3.5
   H2O + UMP -> Phosphate + Uridine  (cytosol)
   Genes: CDD56367.1

8. dTTP:uridine 5'-phosphotransferase, EC 2.7.1.48
   Uridine + TTP -> H+ + UMP + dTDP  (cytosol)
   Genes: CDD55381.1

9. dGTP:uridine 5'-phosphotransferase, EC 2.7.1.48
   dGTP + Uridine <-> H+ + UMP + dGDP  (cytosol)
   Genes: CDD55381.1

10. ATP:UMP phosphotransferase, EC 2.7.4.14, 2.7.4.22, 2.7.4.4
   ATP + H+ + UMP <-> ADP + UDP  (cytosol)
   Genes: CDD56823.1

11. dUTP:uridine 5'-phosphotransferase, EC 2.7.1.48
   Uridine + dUTP <-> H+ + UMP + dUDP  (cytosol)
   Genes: CDD55381.1

12. dUTP:cytidine 5'-phosphotransferase, EC 2.7.1.48
   dUTP + Cytidine <-> dUDP + CMP + H+  (cytosol)
   Genes: CDD55381.1

13. dGTP:cytidine 5'-phosphotransferase, EC 2.7.1.48
   dGTP + Cytidine <-> CMP + H+ + dGDP  (cytosol)
   Genes: CDD55381.1

14. ATP:dTDP phosphotransferase, EC 2.7.4.6
   ATP + dTDP -> ADP + TTP  (cytosol)

15. dTTP:cytidine 5'-phosphotransferase, EC 2.7.1.48
   TTP + Cytidine -> CMP + H+ + dTDP  (cytosol)
   Genes: CDD55381.1

16. UTP:uridine 5'-phosphotransferase, EC 2.7.1.48
   UTP + Uridine -> UDP + H+ + UMP  (cytosol)
   Genes: CDD55381.1

17. Uridine:phosphate alpha-D-ribosyltransferase, EC 2.4.2.2, 2.4.2.3
   Phosphate + Uridine <-> Uracil + Ribose 1-phosphate  (cytosol)
   Genes: CDD55563.1

18. UMP:diphosphate phospho-alpha-D-ribosyltransferase, EC 2.4.2.9
   Uracil + PRPP -> PPi + H+ + UMP  (cytosol)
   Genes: CDD57477.1

19. deoxyuridine:orthophosphate 2-deoxy-D-ribosyltransferase, EC 2.4.2.1, 2.4.2.23, 2.4.2.3
   Phosphate + Deoxyuridine <-> Uracil + deoxyribose-1-phosphate  (cytosol)
   Genes: CDD55816.1 or CDD55563.1

20. thymidine:phosphate deoxy-alpha-D-ribosyltransferase, EC 2.4.2.2, 2.4.2.4
   Thymidine + Phosphate <-> Thymine + deoxyribose-1-phosphate  (cytosol)
   Genes: CDD55563.1

21. Cytidine:orthophosphate alpha-D-ribosyltransferase, EC 2.4.2.2
   Phosphate + Cytidine <-> Cytosine + Ribose 1-phosphate  (cytosol)
   Genes: CDD55563.1

22. dATP:cytidine 5'-phosphotransferase, EC 2.7.1.48
   dATP + Cytidine <-> CMP + H+ + dADP  (cytosol)
   Genes: CDD55381.1

23. NADPH:oxidized-thioredoxin oxidoreductase, EC 1.6.4.5, 1.8.1.9
   NADPH + H+ + trdox <-> NADP + trdrd  (cytosol)
   Genes: CDD57506.1 or CDD57187.1

24. 2'-Deoxyuridine 5'-triphosphate:oxydized-thioredoxin 2'-oxidoreductase, EC 1.17.4.2
   trdrd + CTP -> trdox + H2O + dCTP  (cytosol)
   Genes: CDD57090.1 or CDD55447.1

25. 2'-Deoxyuridine 5'-triphosphate:oxydized-thioredoxin 2'-oxidoreductase, EC 1.17.4.2
   UTP + trdrd -> H2O + dUTP + trdox  (cytosol)
   Genes: CDD57090.1 or CDD55447.1

26. dUTP nucleotidohydrolase, EC 3.6.1.19, 3.6.1.23
   H2O + dUTP -> PPi + 2 H+ + dUMP  (cytosol)
   Genes: CDD55445.1

27. 2'-Deoxyuridine 5'-monophosphate phosphohydrolase, EC 3.1.3.5
   H2O + dUMP -> Phosphate + Deoxyuridine  (cytosol)
   Genes: CDD56367.1

28. 5,10-Methylenetetrahydrofolate:dUMP C-methyltransferase, EC 2.1.1.45
   5-10-Methylenetetrahydrofolate + dUMP -> dTMP + Dihydrofolate  (cytosol)
   Genes: CDD55330.1

29. Thymidylate 5'-phosphohydrolase, EC 3.1.3.35, 3.1.3.5
   dTMP + H2O -> Phosphate + Thymidine  (cytosol)
   Genes: CDD56367.1

30. ATP:dTMP phosphotransferase, EC 2.7.4.12, 2.7.4.13, 2.7.4.9
   ATP + H+ + dTMP -> ADP + dTDP  (cytosol)

31. 2'-Deoxyuridine 5'-diphosphate:oxidized-thioredoxin 2'-oxidoreductase, EC 1.17.4.1
   UDP + trdrd -> H2O + dUDP + trdox  (cytosol)
   Genes: CDD57378.1

32. ATP:CDP phosphotransferase, EC 2.7.4.6
   ATP + CDP -> ADP + CTP  (cytosol)

33. CTP diphosphohydrolase (diphosphate-forming), EC 3.6.1.-, 3.6.1.65, 3.6.1.8
   H2O + CTP -> PPi + CMP + 2 H+  (cytosol)
   Genes: CDD56303.1

34. 2'-Deoxycytidine 5'-monophosphate phosphohydrolase, EC 3.1.3.-, 3.1.3.5
   H2O + dCMP -> Deoxycytidine + Phosphate  (cytosol)
   Genes: CDD56367.1

35. Deoxycytidine aminohydrolase, EC 3.5.4.14, 3.5.4.5
   H2O + H+ + Deoxycytidine -> Deoxyuridine + NH3  (cytosol)
   Genes: CDD55818.1

36. dCMP aminohydrolase, EC 3.5.4.12
   H2O + H+ + dCMP -> dUMP + NH3  (cytosol)
   Genes: CDD57042.1

37. (S)-Dihydroorotate amidohydrolase, EC 3.5.2.3
   S-Dihydroorotate + H2O <-> N-Carbamoyl-L-aspartate + H+  (cytosol)
   Genes: CDD56443.1

38. Cytidine-5'-monophosphate phosphohydrolase, EC 3.1.3.5, 3.1.3.91
   H2O + CMP -> Phosphate + Cytidine  (cytosol)
   Genes: CDD56367.1

39. Cytidine aminohydrolase, EC 3.5.4.5
   H2O + H+ + Cytidine -> NH3 + Uridine  (cytosol)
   Genes: CDD55818.1

40. P1,P4-bis(5'-uridyl)-tetraphosphate uridylohydrolase, EC 3.6.1.17
   UppppU + H2O -> UTP + H+ + UMP  (cytosol)
   Genes: CDD56700.1

41. Uridine triphosphate pyrophosphohydrolase, EC 3.6.1.19, 3.6.1.8
   H2O + UTP -> PPi + 2 H+ + UMP  (cytosol)
   Genes: CDD56303.1

42. UTP:L-glutamine amido-ligase (ADP-forming), EC 6.3.4.2
   H2O + ATP + L-Glutamine + UTP -> ADP + Phosphate + L-Glutamate + CTP + 2 H+  (cytosol)
   Genes: CDD56081.1

43. UTP:ammonia ligase(ADP-forming), EC 6.3.4.2
   ATP + NH3 + UTP -> ADP + Phosphate + CTP + 2 H+  (cytosol)
   Genes: CDD56081.1

44. hydrogen-carbonate:L-glutamine amido-ligase (ADP-forming, carbamate-phosphorylating), EC 6.3.5.5
   H2O + 2 ATP + L-Glutamine + H2CO3 -> 2 ADP + Phosphate + L-Glutamate + 2 H+ + Carbamoylphosphate  (cytosol)
   Genes: CDD57584.1 and CDD57583.1

45. Carbamoyl-phosphate:L-aspartate carbamoyltransferase, EC 2.1.3.2
   L-Aspartate + Carbamoylphosphate -> Phosphate + H+ + N-Carbamoyl-L-aspartate  (cytosol)
   Genes: CDD57403.1 or CDD55953.1 or CDD57404.1

46. (S)-dihydroorotate:NAD+ oxidoreductase, EC 1.3.1.14, 1.3.3.2
   NAD + S-Dihydroorotate <-> NADH + H+ + Orotate  (cytosol)
   Genes: CDD56441.1 or CDD56440.1

47. Orotidine-5'-phosphate:diphosphate phospho-alpha-D-ribosyl-transferase, EC 2.4.2.10
   Orotate + PRPP -> PPi + H+ + Orotidylic acid  (cytosol)
   Genes: CDD57449.1

48. orotidine-5'-phosphate carboxy-lyase (UMP-forming), EC 4.1.1.23
   Orotidylic acid + H+ -> UMP + CO2  (cytosol)
   Genes: CDD56442.1

49. ATP:UDP phosphotransferase, EC 2.7.4.6
   ATP + UDP -> ADP + UTP  (cytosol)

Genes: CDD55484.1, CDD57092.1, CDD55488.1, CDD55734.1, CDD57364.1, CDD56902.1, CDD58293.1, CDD55381.1, CDD56367.1, CDD57090.1, CDD55447.1, CDD56442.1, CDD57042.1, CDD57449.1, CDD56443.1, CDD56303.1, CDD55563.1, CDD57477.1, CDD56081.1, CDD57403.1, CDD55953.1, CDD57404.1, CDD56700.1, CDD57584.1, CDD57583.1, CDD56441.1, CDD56440.1, CDD55818.1, CDD57378.1, CDD56823.1, CDD55816.1, CDD55445.1, CDD57506.1, CDD57187.1, CDD55330.1